E. coli iJR904 (bioasp/meneco-pp): Reactions with no subsystem
Organism: an organism or community that the file does not name
13 reactions.

1. ACCOACr
   Acetyl-CoA + ATP C10H12N5O13P3 + Bicarbonate ⇌ ADP C10H12N5O10P2 + Malonyl CoA C24H33N7O19P3S + H+ + Phosphate  (cytosol)

2. ALARi
   ala-L → ala-D  (cytosol)

3. ALDD19x
   H2O + NAD+ + Phenylacetaldehyde → 2 H+ + Phenylacetic acid + NADH  (cytosol)

4. AMANAPE
   N-Acetyl-D-mannosamine 6-phosphate → N-Acetyl-D-glucosamine 6-phosphate  (cytosol)

5. DBTSr
   ATP C10H12N5O13P3 + CO2 + 7,8-Diaminononanoate ⇌ ADP C10H12N5O10P2 + 3 H+ + Phosphate + Dethiobiotin  (cytosol)

6. DHQD
   3-Dehydroquinate ⇌ H2O + 3-Dehydroshikimate  (cytosol)

7. IPDDIi
   Isopentenyl diphosphate → Dimethylallyl diphosphate  (cytosol)

8. KARA1i
   (S)-2-Acetolactate + H+ + NADPH → (R)-2,3-Dihydroxy-3-methylbutanoate + NADP+  (cytosol)

9. KARA2i
   (S)-2-Aceto-2-hydroxybutanoate + H+ + NADPH → NADP+ + (R)-2,3-Dihydroxy-3-methylpentanoate  (cytosol)

10. NNAT
   ATP C10H12N5O13P3 + H+ + Nicotinate D-ribonucleotide → Deamino-NAD+ + Diphosphate  (cytosol)

11. PRMICIi
   1-(5-Phosphoribosyl)-5-[(5-phosphoribosylamino)methylideneamino]imidazole-4-carboxamide → 5-[(5-phospho-1-deoxyribulos-1-ylamino)methylideneamino]-1-(5-phosphoribosyl)imidazole-4-carboxamide  (cytosol)

12. TMPKr
   ATP C10H12N5O13P3 + Thiamin monophosphate ⇌ ADP C10H12N5O10P2 + Thiamine diphosphate  (cytosol)

13. UAG2Ei
   UDP-N-acetyl-D-glucosamine → UDP-N-acetyl-D-mannosamine  (cytosol)